De Novo Triacylglycerol Biosynthesis TG(21:0/17:0/i-24:0) (SMP0102226, PW103266)

Organism: Mus musculus
Category: Metabolic

Steps
1. NADH + Dihydroxyacetone phosphate + Hydrogen Ion => NAD + Glycerol 3-phosphate; enzyme: Glycerol-3-phosphate dehydrogenase [NAD(+)], cytoplasmic (Gpd1)
2. Heneicosanoyl-CoA + Glycerol 3-phosphate => Coenzyme A + LPA(21:0/0:0); enzyme: Glycerol-3-phosphate acyltransferase 1, mitochondrial (Gpam)
3. Transport: LPA(21:0/0:0) [Mitochondrial Outer Membrane] => LPA(21:0/0:0) [Endoplasmic Reticulum Membrane]
4. Heptadecanoyl-CoA + LPA(21:0/0:0) => Coenzyme A + PA(21:0/17:0); enzyme: 1-acyl-sn-glycerol-3-phosphate acyltransferase beta (Agpat2)
5. PA(21:0/17:0) + Water => DG(21:0/17:0/0:0) + Phosphate; enzyme: Phosphatidate phosphatase LPIN1 (Lpin1)
6. DG(21:0/17:0/0:0) + Isotetracosanoyl-CoA => Coenzyme A + TG(21:0/17:0/i-24:0); enzyme: Diacylglycerol O-acyltransferase 1 (Dgat1)

Linked pathways
Glycolysis via Dihydroxyacetone phosphate

Proteins
Diacylglycerol O-acyltransferase 1 (Dgat1, Q9Z2A7); Glycerol-3-phosphate acyltransferase 1, mitochondrial (Gpam, Q61586); Phosphatidate phosphatase LPIN1 (Lpin1, Q91ZP3); 1-acyl-sn-glycerol-3-phosphate acyltransferase beta (Agpat2, Q8K3K7); Glycerol-3-phosphate dehydrogenase [NAD(+)], cytoplasmic (Gpd1, P13707)

Metabolites
Coenzyme A; DG(21:0/17:0/0:0); Dihydroxyacetone phosphate; Glycerol 3-phosphate; Heneicosanoyl-CoA; Heptadecanoyl-CoA; Hydrogen Ion; Isotetracosanoyl-CoA; LPA(21:0/0:0); NAD; NADH; PA(21:0/17:0); Phosphate; TG(21:0/17:0/i-24:0); Water

Summary
A triglyceride (TG, triacylglycerol, TAG, or triacylglyceride) is an ester derived from glycerol and three fatty acids. Triglycerides are the main constituents of body fat in humans and other animals, as well as vegetable fat. They are also present in the blood to enable the bidirectional transference of adipose fat and blood glucose from the liver, and are a major component of human skin oils (Wikipedia). De novo biosynthesis of triglycerides is also known as the phosphatidic acid pathway, and it is mainly associated with the liver and adipose tissue. All membrane-localized enzymes are coloured dark green in the image. First, dihydroxyacetone phosphate (or glycerone phosphate) from glycolysis is used by the cytosolic enzyme glycerol-3-phosphate dehydrogenase [NAD(+)] to synthesize sn-glycerol 3-phosphate. Second, the mitochondrial outer membrane enzyme glycerol-3-phosphate acyltransferase esterifies an acyl-group to the sn-1 position of sn-glycerol 3-phosphate to form 1-acyl-sn-glycerol 3-phosphate (lysophosphatidic acid or LPA). The next three steps are localized to the endoplasmic reticulum membrane. The enzyme 1-acyl-sn-glycerol-3-phosphate acyltransferase converts LPA into phosphatidic acid (1,2-diacyl-sn-glycerol 3-phosphate) by esterifying an acyl-group to the sn-2 position of the glycerol backbone. Next, magnesium-dependent phosphatidate phosphatase catalyzes the conversion of phosphatidic acid into diacylglycerol. Last, the enzyme diacylglycerol O-acyltransferase synthesizes triacylglycerol from diacylglycerol and a fatty acyl-CoA.